Pathway: Biosynthesis of secondary metabolites - Herbinix luporum (part 2 of 2)
KEGG pathway hsd01110
Organism: Herbinix luporum (Prokaryotes > Bacteria > Clostridia > Herbinix)
Projected from a reference pathway through KEGG orthologs, so not all of it need apply to this organism.

Further reactions:
Acetyl-CoA <=> Malonyl-CoA. ATP + Acetyl-CoA + HCO3- <=> ADP + Orthophosphate + Malonyl-CoA (R00742, EC 6.4.1.2). Catalysed by acetyl-CoA carboxylase, biotin carboxylase subunit: SD1D_1844; acetyl-CoA carboxylase carboxyl transferase subunit alpha: accA (SD1D_1843); acetyl-CoA carboxylase biotin carboxyl carrier protein: SD1D_1846.
Acetaldehyde <=> Acetate. Acetaldehyde + NAD+ + H2O <=> Acetate + NADH + H+ (R00710, EC 1.2.1.3). Catalysed by aldehyde dehydrogenase (NAD+): ywdH (SD1D_0518).
cis-beta-D-Glucosyl-2-hydroxycinnamate <=> cis-2-Hydroxycinnamate. cis-beta-D-Glucosyl-2-hydroxycinnamate + H2O <=> cis-2-Hydroxycinnamate + D-Glucose (R04998, EC 3.2.1.21). Catalysed by beta-glucosidase: SD1D_0264, SD1D_1829, SD1D_2284.
Malonyl-CoA <=> Dodecanoyl-[acyl-carrier protein]. Malonyl-CoA + Acetyl-CoA <=> Dodecanoyl-[acyl-carrier protein] (R11671). Catalysed by 3-oxoacyl-[acyl-carrier protein] reductase: fabG (SD1D_0221), SD1D_0356, fabG2 (SD1D_1848); [acyl-carrier-protein] S-malonyltransferase: fabD.
L-Aspartate <=> Oxaloacetate. L-Aspartate + 2-Oxoglutarate <=> Oxaloacetate + L-Glutamate (R00355, EC 2.6.1.1). Catalysed by aspartate aminotransferase: SD1D_1073; aspartate aminotransferase: SD1D_2029.
Pyruvate <=> Phosphoenolpyruvate. ATP + Pyruvate <=> ADP + Phosphoenolpyruvate (R00200, EC 2.7.1.40). Catalysed by pyruvate kinase: pyk (SD1D_0463).
Pyruvate <=> Acetyl-CoA. Pyruvate + CoA + NAD+ <=> Acetyl-CoA + CO2 + NADH + H+ (R00209, EC 1.2.1.104). Catalysed by dihydrolipoyl dehydrogenase: SD1D_1811.
Pyruvate <=> Acetyl-CoA. 2 Reduced ferredoxin + Acetyl-CoA + CO2 + 2 H+ <=> 2 Oxidized ferredoxin + Pyruvate + CoA (R01196, EC 1.2.7.1). Catalysed by pyruvate-ferredoxin/flavodoxin oxidoreductase: nifJ (SD1D_1000), nifJ2 (SD1D_1799).
Oxaloacetate <=> Phosphoenolpyruvate. GTP + Oxaloacetate <=> GDP + Phosphoenolpyruvate + CO2 (R00431, EC 4.1.1.32). Catalysed by phosphoenolpyruvate carboxykinase (GTP): pckG (SD1D_0622).
Oxaloacetate <=> Phosphoenolpyruvate. ITP + Oxaloacetate <=> IDP + Phosphoenolpyruvate + CO2 (R00726, EC 4.1.1.32). Catalysed by phosphoenolpyruvate carboxykinase (GTP): pckG.
L-Tyrosine <=> 3-(4-Hydroxyphenyl)pyruvate. L-Tyrosine + 2-Oxoglutarate <=> 3-(4-Hydroxyphenyl)pyruvate + L-Glutamate (R00734, EC 2.6.1.1, 2.6.1.9). Catalysed by aspartate aminotransferase: SD1D_1073; histidinol-phosphate aminotransferase: hisC; aspartate aminotransferase: SD1D_2029.
Dimethylallyl diphosphate <=> tRNA containing 6-isopentenyladenosine. Dimethylallyl diphosphate + tRNA adenine <=> Diphosphate + tRNA containing 6-isopentenyladenosine (R01122, EC 2.5.1.75). Catalysed by tRNA dimethylallyltransferase: miaA (SD1D_1139).
Dimethylallyl diphosphate <=> 1-Hydroxy-2-methyl-2-butenyl 4-diphosphate. Dimethylallyl diphosphate + 2 Oxidized ferredoxin + H2O <=> 1-Hydroxy-2-methyl-2-butenyl 4-diphosphate + 2 Reduced ferredoxin + 2 H+ (R08210, EC 1.17.7.4). Catalysed by 4-hydroxy-3-methylbut-2-en-1-yl diphosphate reductase: SD1D_1100.
Menaquinone <=> Menaquinol. Menaquinone + H+ + NADH <=> Menaquinol + NAD+ (R02964, EC 1.6.5.2). Catalysed by NAD(P)H dehydrogenase (quinone): SD1D_1244.
Phylloquinol <=> Phylloquinone. Phylloquinone + NADH + H+ <=> Phylloquinol + NAD+ (R03816, EC 1.6.5.2). Catalysed by NAD(P)H dehydrogenase (quinone): SD1D_1244.
2-Oxoglutarate <=> Succinyl-CoA. 2-Oxoglutarate + CoA + NAD+ <=> Succinyl-CoA + CO2 + NADH + H+ (R08549, EC 1.2.1.105). Catalysed by dihydrolipoyl dehydrogenase: SD1D_1811.
L-Glutamate <=> 2-Oxoglutarate. 2 L-Glutamate + NADP+ <=> L-Glutamine + 2-Oxoglutarate + NADPH + H+ (R00114, EC 1.4.1.13). Catalysed by glutamate synthase (NADPH) small chain: sudA (SD1D_1227), sudA2 (SD1D_1803).
L-Glutamate <=> L-Glutamyl 5-phosphate. ATP + L-Glutamate <=> ADP + L-Glutamyl 5-phosphate (R00239, EC 2.7.2.11). Catalysed by glutamate 5-kinase: proB (SD1D_1062).
L-Glutamate <=> N-Acetyl-L-glutamate. Acetyl-CoA + L-Glutamate <=> CoA + N-Acetyl-L-glutamate (R00259, EC 2.3.1.1). Catalysed by glutamate N-acetyltransferase / amino-acid N-acetyltransferase: argJ1 (SD1D_0778).
N-Acetyl-L-glutamate <=> N-Acetyl-L-glutamate 5-phosphate. ATP + N-Acetyl-L-glutamate <=> ADP + N-Acetyl-L-glutamate 5-phosphate (R02649, EC 2.7.2.8). Catalysed by acetylglutamate kinase: argB (SD1D_0779).
3-Phospho-D-glycerate <=> 3-Phospho-D-glyceroyl phosphate. ATP + 3-Phospho-D-glycerate <=> ADP + 3-Phospho-D-glyceroyl phosphate (R01512, EC 2.7.2.3). Catalysed by phosphoglycerate kinase: pgk (SD1D_1708).
3-Phospho-D-glycerate <=> 3-Phosphonooxypyruvate. 3-Phospho-D-glycerate + NAD+ <=> 3-Phosphonooxypyruvate + NADH + H+ (R01513, EC 1.1.1.95). Catalysed by D-3-phosphoglycerate dehydrogenase / 2-oxoglutarate reductase: SD1D_1858.
L-Serine <=> Pyruvate. L-Serine <=> Pyruvate + Ammonia (R00220, EC 4.3.1.17, 4.3.1.19). Catalysed by L-serine dehydratase: sdaAA (SD1D_1700), SD1D_1701; threonine dehydratase: SD1D_1107.
O-Phospho-L-serine <=> 3-Phosphonooxypyruvate. O-Phospho-L-serine + 2-Oxoglutarate <=> 3-Phosphonooxypyruvate + L-Glutamate (R04173, EC 2.6.1.52). Catalysed by phosphoserine aminotransferase: serC (SD1D_1859).
L-Homocysteine <=> L-Methionine. 5-Methyltetrahydrofolate + L-Homocysteine <=> Tetrahydrofolate + L-Methionine (R00946, EC 2.1.1.13). Catalysed by 5-methyltetrahydrofolate--homocysteine methyltransferase: SD1D_0617.
2-(2'-Methylthio)ethylmalic acid <=> 3-(2'-Methylthio)ethylmalic acid (R08620, EC 4.2.1.170). Catalysed by 3-isopropylmalate/(R)-2-methylmalate dehydratase large subunit: leuC.
2-Oxo-5-methylthiopentanoic acid <=> Homomethionine. 2-Oxo-5-methylthiopentanoic acid + L-Amino acid <=> Homomethionine + 2-Oxo acid (R08622, EC 2.6.1.-). Catalysed by branched-chain amino acid aminotransferase: ilvK.
L-Homocysteine <=> L-Methionine. 5-Methyltetrahydropteroyltri-L-glutamate + L-Homocysteine <=> Tetrahydropteroyltri-L-glutamate + L-Methionine (R04405, EC 2.1.1.14). Catalysed by 5-methyltetrahydropteroyltriglutamate--homocysteine methyltransferase: metE (SD1D_0218).
D-Glycerate <=> 2-Phospho-D-glycerate. D-Glycerate + ATP <=> 2-Phospho-D-glycerate + ADP (R08572, EC 2.7.1.165). Catalysed by glycerate 2-kinase: SD1D_2289.
2-Phospho-D-glycerate <=> Phosphoenolpyruvate. 2-Phospho-D-glycerate <=> Phosphoenolpyruvate + H2O (R00658, EC 4.2.1.11). Catalysed by enolase 1/2/3: eno (SD1D_0693).
2-Phospho-D-glycerate <=> 3-Phospho-D-glycerate (R01518, EC 5.4.2.12). Catalysed by 2,3-bisphosphoglycerate-independent phosphoglycerate mutase: gpmI (SD1D_1706); 2,3-bisphosphoglycerate-independent phosphoglycerate mutase: apgM (SD1D_2181).
Ammonia <=> L-Glutamine. L-Glutamine + H2O <=> L-Glutamate + Ammonia (R00256, EC 6.3.5.5). Catalysed by carbamoyl-phosphate synthase large subunit: carB.
L-Proline <=> (S)-1-Pyrroline-5-carboxylate. L-Proline + NAD+ <=> (S)-1-Pyrroline-5-carboxylate + NADH + H+ (R01248, EC 1.5.1.2). Catalysed by pyrroline-5-carboxylate reductase: SD1D_1074.
L-Proline <=> (S)-1-Pyrroline-5-carboxylate. L-Proline + NADP+ <=> (S)-1-Pyrroline-5-carboxylate + NADPH + H+ (R01251, EC 1.5.1.2). Catalysed by pyrroline-5-carboxylate reductase: SD1D_1074.
ATP + Glycerol <=> ADP + sn-Glycerol 3-phosphate (R00847, EC 2.7.1.30). Catalysed by glycerol kinase: glpK1 (SD1D_0052).
Links D-Glyceraldehyde and D-Glycerate. D-Glyceraldehyde + NAD+ + H2O <=> D-Glycerate + NADH + H+ (R01752, EC 1.2.1.3). Catalysed by aldehyde dehydrogenase (NAD+): ywdH.
CDP-diacylglycerol <=> Phosphatidylserine. CDP-diacylglycerol + L-Serine <=> CMP + Phosphatidylserine (R01800, EC 2.7.8.8). Catalysed by CDP-diacylglycerol---serine O-phosphatidyltransferase: SD1D_1220, SD1D_1338.
Phosphatidate <=> CDP-diacylglycerol. CTP + Phosphatidate <=> Diphosphate + CDP-diacylglycerol (R01799, EC 2.7.7.41). Catalysed by phosphatidate cytidylyltransferase: SD1D_0884.
Phosphatidate <=> 1-Acyl-sn-glycerol 3-phosphate. Phosphatidate + CoA <=> 1-Acyl-sn-glycerol 3-phosphate + Acyl-CoA (R02241, EC 2.3.1.51). Catalysed by 1-acyl-sn-glycerol-3-phosphate acyltransferase: SD1D_2212, SD1D_2333.
1,2-Diacyl-sn-glycerol <=> Phosphatidate. ATP + 1,2-Diacyl-sn-glycerol <=> ADP + Phosphatidate (R02240, EC 2.7.1.107). Catalysed by diacylglycerol kinase (ATP): SD1D_0562.
L-Glutamate 5-semialdehyde <=> L-Glutamyl 5-phosphate. L-Glutamate 5-semialdehyde + Orthophosphate + NADP+ <=> L-Glutamyl 5-phosphate + NADPH + H+ (R03313, EC 1.2.1.41). Catalysed by glutamate-5-semialdehyde dehydrogenase: proA (SD1D_1065).
N-Acetyl-L-glutamate 5-semialdehyde <=> N-Acetyl-L-glutamate 5-phosphate. N-Acetyl-L-glutamate 5-semialdehyde + Orthophosphate + NADP+ <=> N-Acetyl-L-glutamate 5-phosphate + NADPH + H+ (R03443, EC 1.2.1.38). Catalysed by N-acetyl-gamma-glutamyl-phosphate reductase: argC2 (SD1D_0485).
S-Adenosylmethioninamine + Putrescine <=> Spermidine. S-Adenosylmethioninamine + Putrescine <=> 5'-Methylthioadenosine + Spermidine (R01920, EC 2.5.1.16). Catalysed by spermidine synthase: speE (SD1D_1341).
sn-Glycerol 3-phosphate <=> Glycerone phosphate. sn-Glycerol 3-phosphate + NAD+ <=> Glycerone phosphate + NADH + H+ (R00842, EC 1.1.1.94). Catalysed by glycerol-3-phosphate dehydrogenase (NAD(P)+): gpsA (SD1D_1131).
sn-Glycerol 3-phosphate <=> Glycerone phosphate. sn-Glycerol 3-phosphate + NADP+ <=> Glycerone phosphate + NADPH + H+ (R00844, EC 1.1.1.94). Catalysed by glycerol-3-phosphate dehydrogenase (NAD(P)+): gpsA.
sn-Glycerol 3-phosphate <=> 1-Acyl-sn-glycerol 3-phosphate. Acyl phosphate + sn-Glycerol 3-phosphate <=> 1-Acyl-sn-glycerol 3-phosphate + Orthophosphate (R12241, EC 2.3.1.275). Catalysed by acyl phosphate:glycerol-3-phosphate acyltransferase: SD1D_1130.
D-Ribulose 5-phosphate <=> D-Xylulose 5-phosphate (R01529, EC 5.1.3.1). Catalysed by ribulose-phosphate 3-epimerase: rpe (SD1D_0808).
D-Fructose 6-phosphate <=> D-Fructose 1,6-bisphosphate. ATP + D-Fructose 6-phosphate <=> ADP + D-Fructose 1,6-bisphosphate (R00756, EC 2.7.1.11). Catalysed by 6-phosphofructokinase 1: pfkA (SD1D_0392); ATP-dependent phosphofructokinase / diphosphate-dependent phosphofructokinase: SD1D_2214.
D-Fructose 1,6-bisphosphate <=> Glycerone phosphate + D-Glyceraldehyde 3-phosphate (R01068, EC 4.1.2.13). Catalysed by fructose-bisphosphate aldolase, class II: fba (SD1D_0426).
D-Glyceraldehyde 3-phosphate <=> Glycerone phosphate (R01015, EC 5.3.1.1). Catalysed by triosephosphate isomerase (TIM): tpiA (SD1D_1707).
D-Glyceraldehyde 3-phosphate <=> 3-Phospho-D-glyceroyl phosphate. D-Glyceraldehyde 3-phosphate + Orthophosphate + NAD+ <=> 3-Phospho-D-glyceroyl phosphate + NADH + H+ (R01061, EC 1.2.1.12). Catalysed by glyceraldehyde 3-phosphate dehydrogenase (phosphorylating): gap (SD1D_1709).
D-Glyceraldehyde 3-phosphate + D-Fructose 6-phosphate <=> D-Erythrose 4-phosphate + D-Xylulose 5-phosphate. D-Fructose 6-phosphate + D-Glyceraldehyde 3-phosphate <=> D-Erythrose 4-phosphate + D-Xylulose 5-phosphate (R01067, EC 2.2.1.1). Catalysed by transketolase: tkt (SD1D_0024).
D-Glyceraldehyde 3-phosphate + Sedoheptulose 7-phosphate <=> D-Xylulose 5-phosphate + D-Ribose 5-phosphate. Sedoheptulose 7-phosphate + D-Glyceraldehyde 3-phosphate <=> D-Ribose 5-phosphate + D-Xylulose 5-phosphate (R01641, EC 2.2.1.1). Catalysed by transketolase: tkt.
D-Ribose 5-phosphate <=> 5-Phospho-alpha-D-ribose 1-diphosphate. ATP + D-Ribose 5-phosphate <=> AMP + 5-Phospho-alpha-D-ribose 1-diphosphate (R01049, EC 2.7.6.1). Catalysed by ribose-phosphate pyrophosphokinase: SD1D_0065, SD1D_2308.
D-Ribose 5-phosphate <=> D-Ribulose 5-phosphate (R01056, EC 5.3.1.6). Catalysed by ribose 5-phosphate isomerase A: rpiA (SD1D_0678); ribose 5-phosphate isomerase B: SD1D_0168.
D-Fructose 6-phosphate <=> D-Fructose 1,6-bisphosphate. Diphosphate + D-Fructose 6-phosphate <=> Orthophosphate + D-Fructose 1,6-bisphosphate (R00764, EC 2.7.1.90). Catalysed by ATP-dependent phosphofructokinase / diphosphate-dependent phosphofructokinase: SD1D_2214.
2-Oxoadipate <=> Glutaryl-CoA. 2-Oxoadipate + CoA + NAD+ <=> Glutaryl-CoA + CO2 + NADH + H+ (R01933, EC 1.2.1.-). Catalysed by dihydrolipoyl dehydrogenase: SD1D_1811.
Indole <=> L-Tryptophan. L-Serine + Indole <=> L-Tryptophan + H2O (R00674, EC 4.2.1.20). Catalysed by tryptophan synthase alpha chain: trpA; tryptophan synthase beta chain: trpB; tryptophan synthase beta chain: trpB2.
S-Adenosyl-L-methionine <=> S-Adenosylmethioninamine. S-Adenosyl-L-methionine + H+ <=> S-Adenosylmethioninamine + CO2 (R00178, EC 4.1.1.50). Catalysed by S-adenosylmethionine decarboxylase: speD (SD1D_1339).
meso-2,6-Diaminoheptanedioate <=> L-2-Amino-6-oxoheptanedioate. meso-2,6-Diaminoheptanedioate + NADP+ + H2O <=> L-2-Amino-6-oxoheptanedioate + Ammonia + NADPH + H+ (R02755, EC 1.4.1.16). Catalysed by diaminopimelate dehydrogenase: ddh (SD1D_0623).
L-Arginine <=> Agmatine. L-Arginine <=> Agmatine + CO2 (R00566, EC 4.1.1.19). Catalysed by arginine decarboxylase: speA (SD1D_1340).
Agmatine <=> Putrescine. Agmatine + H2O <=> Putrescine + Urea (R01157, EC 3.5.3.11). Catalysed by agmatinase: speB (SD1D_1342).
Agmatine <=> N1-[(S)-3-amino-3-carboxypropyl]agmatine. N1-[(S)-3-amino-3-carboxypropyl]agmatine + NADP+ + H2O <=> Agmatine + L-Aspartate 4-semialdehyde + NADPH + H+ (R13291, EC 1.5.1.55). Catalysed by carboxyaminopropylagmatine dehydrogenase: SD1D_1343.
N1-[(S)-3-amino-3-carboxypropyl]agmatine <=> N1-(3-Aminopropyl)agmatine. N1-[(S)-3-amino-3-carboxypropyl]agmatine <=> N1-(3-Aminopropyl)agmatine + CO2 (R13284, EC 4.1.1.127). Catalysed by carboxyaminopropylagmatine decarboxylase: nspC (SD1D_1344).
Prephenate <=> 3-(4-Hydroxyphenyl)pyruvate. Prephenate + NAD+ <=> 3-(4-Hydroxyphenyl)pyruvate + CO2 + NADH + H+ (R01728, EC 1.3.1.12). Catalysed by prephenate dehydrogenase: SD1D_0630.
Isocitrate <=> 2-Oxoglutarate. Isocitrate + NAD+ <=> 2-Oxoglutarate + CO2 + NADH + H+ (R00709, EC 1.1.1.41). Catalysed by isocitrate dehydrogenase (NAD+): SD1D_0729.
(S)-Malate <=> Fumarate. (S)-Malate <=> Fumarate + H2O (R01082, EC 4.2.1.2). Catalysed by fumarate hydratase subunit alpha: SD1D_0007; fumarate hydratase subunit beta: SD1D_0008.
D-Glucose 1-phosphate <=> alpha-D-Glucose 6-phosphate (R00959, EC 5.4.2.2). Catalysed by phosphoglucomutase: pgcA (SD1D_0300).
alpha-D-Glucose 6-phosphate <=> beta-D-Glucose 6-phosphate (R02739, EC 5.3.1.9). Catalysed by glucose-6-phosphate isomerase: pgi (SD1D_2355).
beta-D-Glucose 6-phosphate <=> D-Glucono-1,5-lactone 6-phosphate. beta-D-Glucose 6-phosphate + NADP+ <=> D-Glucono-1,5-lactone 6-phosphate + NADPH + H+ (R02736, EC 1.1.1.363, 1.1.1.49). Catalysed by glucose-6-phosphate 1-dehydrogenase: zwf (SD1D_0996).
6-Phospho-D-gluconate <=> D-Ribulose 5-phosphate. 6-Phospho-D-gluconate + NADP+ <=> D-Ribulose 5-phosphate + CO2 + NADPH + H+ (R01528, EC 1.1.1.44). Catalysed by 6-phosphogluconate dehydrogenase: yqjI (SD1D_0995).
6-Phospho-D-gluconate <=> D-Ribulose 5-phosphate. 6-Phospho-D-gluconate + NAD+ <=> D-Ribulose 5-phosphate + CO2 + NADH + H+ (R10221, EC 1.1.1.343). Catalysed by 6-phosphogluconate dehydrogenase: yqjI.
beta-D-Glucose 6-phosphate <=> D-Glucono-1,5-lactone 6-phosphate. beta-D-Glucose 6-phosphate + NAD+ <=> D-Glucono-1,5-lactone 6-phosphate + NADH + H+ (R10907, EC 1.1.1.363). Catalysed by glucose-6-phosphate 1-dehydrogenase: zwf.
alpha-D-Glucose 6-phosphate <=> beta-D-Fructose 6-phosphate (R02740, EC 5.3.1.9). Catalysed by glucose-6-phosphate isomerase: pgi.
alpha-D-Glucose 6-phosphate <=> D-Fructose 6-phosphate (R13199, EC 5.3.1.9). Catalysed by glucose-6-phosphate isomerase: pgi.
D-Glucose 1-phosphate <=> D-Glucose 6-phosphate (R08639, EC 5.4.2.2). Catalysed by phosphoglucomutase: pgcA.
D-Glucose 6-phosphate <=> D-Glucose. ATP + D-Glucose <=> ADP + D-Glucose 6-phosphate (R00299, EC 2.7.1.2). Catalysed by glucokinase: SD1D_0385.
D-Glucose 6-phosphate <=> D-Fructose 6-phosphate (R00771, EC 5.3.1.9). Catalysed by glucose-6-phosphate isomerase: pgi.
Starch <=> D-Glucose 1-phosphate. Starch + Orthophosphate <=> Amylose + D-Glucose 1-phosphate (R02111, EC 2.4.1.1). Catalysed by glycogen phosphorylase: GlyP (SD1D_0670); 4-alpha-glucanotransferase: malQ (SD1D_0669).
Starch <=> Maltose + Dextrin. Starch <=> Dextrin + Maltose (R02112, EC 3.2.1.1). Catalysed by alpha-amylase: SD1D_0674.
Maltodextrin <=> Maltose. Maltodextrin + H2O <=> Maltose (R11262, EC 3.2.1.1). Catalysed by alpha-amylase: SD1D_0674.
L-Homoserine <=> O-Succinyl-L-homoserine. Succinyl-CoA + L-Homoserine <=> CoA + O-Succinyl-L-homoserine (R01777, EC 2.3.1.46). Catalysed by homoserine O-succinyltransferase/O-acetyltransferase: metA (SD1D_1787).
L-Threonine <=> 2-Oxobutanoate. L-Threonine <=> 2-Oxobutanoate + Ammonia (R00996, EC 4.3.1.19). Catalysed by threonine dehydratase: SD1D_1107.
Aminofructose 6-phosphate <=> Iminoerythrose 4-phosphate. Aminofructose 6-phosphate + D-Ribose 5-phosphate <=> Iminoerythrose 4-phosphate + Sedoheptulose 7-phosphate (R06590, EC 2.2.1.1). Catalysed by transketolase: tkt.
AMP <=> ADP. ATP + AMP <=> 2 ADP (R00127, EC 2.7.4.3). Catalysed by adenylate kinase: adk (SD1D_0338).
IMP <=> 1-(5'-Phosphoribosyl)-5-formamido-4-imidazolecarboxamide. IMP + H2O <=> 1-(5'-Phosphoribosyl)-5-formamido-4-imidazolecarboxamide (R01127, EC 3.5.4.10). Catalysed by phosphoribosylaminoimidazolecarboxamide formyltransferase / IMP cyclohydrolase: purH (SD1D_0465).
IMP <=> Xanthosine 5'-phosphate. IMP + NAD+ + H2O <=> Xanthosine 5'-phosphate + NADH + H+ (R01130, EC 1.1.1.205). Catalysed by IMP dehydrogenase: guaB (SD1D_0461).
Xanthosine 5'-phosphate <=> Xanthine. Xanthosine 5'-phosphate + Diphosphate <=> Xanthine + 5-Phospho-alpha-D-ribose 1-diphosphate (R02142, EC 2.4.2.8). Catalysed by hypoxanthine phosphoribosyltransferase: SD1D_0192, hprT (SD1D_0525).
Xanthosine 5'-phosphate <=> Xanthosine. Xanthosine 5'-phosphate + H2O <=> Xanthosine + Orthophosphate (R02719, EC 3.1.3.5). Catalysed by 5'/3'-nucleotidase: SD1D_0142; 2',3'-cyclic-nucleotide 2'-phosphodiesterase / 3'-nucleotidase / 5'-nucleotidase: SD1D_0580.
Xanthosine <=> Xanthine. Xanthosine + Orthophosphate <=> Xanthine + alpha-D-Ribose 1-phosphate (R02297, EC 2.4.2.1). Catalysed by purine-nucleoside phosphorylase: deoD (SD1D_0585).
L-Asparagine <=> L-Aspartate. ATP + L-Aspartate + Ammonia <=> AMP + Diphosphate + L-Asparagine (R00483, EC 6.3.1.1). Catalysed by aspartate--ammonia ligase: asnA (SD1D_0765).
Ethanol <=> Acetaldehyde. Ethanol + NAD+ <=> Acetaldehyde + NADH + H+ (R00754, EC 1.1.1.1). Catalysed by acetaldehyde dehydrogenase / alcohol dehydrogenase: adhE (SD1D_2255).
5-Phosphoribosylamine <=> 5-Phospho-alpha-D-ribose 1-diphosphate. 5-Phosphoribosylamine + Diphosphate + L-Glutamate <=> L-Glutamine + 5-Phospho-alpha-D-ribose 1-diphosphate + H2O (R01072, EC 2.4.2.14). Catalysed by amidophosphoribosyltransferase: purF (SD1D_1942).
L-Leucine <=> 4-Methyl-2-oxopentanoate. L-Leucine + 2-Oxoglutarate <=> 4-Methyl-2-oxopentanoate + L-Glutamate (R01090, EC 2.6.1.42). Catalysed by branched-chain amino acid aminotransferase: ilvK.
alpha-D-Glucose <=> beta-D-Glucose (R01602, EC 5.1.3.3). Catalysed by aldose 1-epimerase: mro (SD1D_0516).
beta-D-Glucose <=> beta-D-Glucose 6-phosphate. ATP + beta-D-Glucose <=> ADP + beta-D-Glucose 6-phosphate (R01600, EC 2.7.1.2). Catalysed by glucokinase: SD1D_0385.
Apo-[acyl-carrier protein] <=> Acyl-carrier protein. CoA + Apo-[acyl-carrier protein] <=> Adenosine 3',5'-bisphosphate + Acyl-carrier protein (R01625, EC 2.7.8.7). Catalysed by holo-[acyl-carrier protein] synthase: SD1D_0521, SD1D_0734.
alpha-D-Glucose <=> alpha-D-Glucose 6-phosphate. ATP + alpha-D-Glucose <=> ADP + alpha-D-Glucose 6-phosphate (R01786, EC 2.7.1.2). Catalysed by glucokinase: SD1D_0385.
N-Acetylornithine <=> N-Acetyl-L-glutamate 5-semialdehyde. N-Acetylornithine + 2-Oxoglutarate <=> N-Acetyl-L-glutamate 5-semialdehyde + L-Glutamate (R02283, EC 2.6.1.11). Catalysed by acetylornithine/N-succinyldiaminopimelate aminotransferase: argD (SD1D_0780).
Prunasin <=> Mandelonitrile. Prunasin + H2O <=> Mandelonitrile + D-Glucose (R02558, EC 3.2.1.21). Catalysed by beta-glucosidase: SD1D_0264, SD1D_1829, SD1D_2284.
Prunasin <=> Amygdalin. Prunasin + D-Glucose <=> Amygdalin + H2O (R02985, EC 3.2.1.21). Catalysed by beta-glucosidase: SD1D_0264, SD1D_1829, SD1D_2284.
5-Phosphoribosylamine <=> 5'-Phosphoribosylglycinamide. ATP + 5-Phosphoribosylamine + Glycine <=> ADP + Orthophosphate + 5'-Phosphoribosylglycinamide (R04144, EC 6.3.4.13). Catalysed by phosphoribosylamine---glycine ligase: purD (SD1D_0407).
5'-Phosphoribosylglycinamide <=> 5'-Phosphoribosyl-N-formylglycinamide. 10-Formyltetrahydrofolate + 5'-Phosphoribosylglycinamide <=> Tetrahydrofolate + 5'-Phosphoribosyl-N-formylglycinamide (R04325, EC 2.1.2.2). Catalysed by phosphoribosylglycinamide formyltransferase 1: SD1D_0406.
5'-Phosphoribosyl-N-formylglycinamide <=> 2-(Formamido)-N1-(5'-phosphoribosyl)acetamidine. ATP + 5'-Phosphoribosyl-N-formylglycinamide + L-Glutamine + H2O <=> ADP + Orthophosphate + 2-(Formamido)-N1-(5'-phosphoribosyl)acetamidine + L-Glutamate (R04463, EC 6.3.5.3). Catalysed by phosphoribosylformylglycinamidine synthase: SD1D_1923.
2-(Formamido)-N1-(5'-phosphoribosyl)acetamidine <=> Aminoimidazole ribotide. ATP + 2-(Formamido)-N1-(5'-phosphoribosyl)acetamidine <=> ADP + Orthophosphate + Aminoimidazole ribotide (R04208, EC 6.3.3.1). Catalysed by phosphoribosylformylglycinamidine cyclo-ligase: purM (SD1D_0405).
5-Carboxyamino-1-(5-phospho-D-ribosyl)imidazole <=> 1-(5-Phospho-D-ribosyl)-5-amino-4-imidazolecarboxylate (R07405, EC 5.4.99.18). Catalysed by 5-(carboxyamino)imidazole ribonucleotide mutase: SD1D_0979.
1-(5-Phospho-D-ribosyl)-5-amino-4-imidazolecarboxylate <=> 1-(5'-Phosphoribosyl)-5-amino-4-(N-succinocarboxamide)-imidazole. ATP + 1-(5-Phospho-D-ribosyl)-5-amino-4-imidazolecarboxylate + L-Aspartate <=> ADP + Orthophosphate + 1-(5'-Phosphoribosyl)-5-amino-4-(N-succinocarboxamide)-imidazole (R04591, EC 6.3.2.6). Catalysed by phosphoribosylaminoimidazole-succinocarboxamide synthase: purC (SD1D_0894).
1-(5'-Phosphoribosyl)-5-amino-4-imidazolecarboxamide <=> 1-(5'-Phosphoribosyl)-5-formamido-4-imidazolecarboxamide. 10-Formyltetrahydrofolate + 1-(5'-Phosphoribosyl)-5-amino-4-imidazolecarboxamide <=> Tetrahydrofolate + 1-(5'-Phosphoribosyl)-5-formamido-4-imidazolecarboxamide (R04560, EC 2.1.2.3). Catalysed by phosphoribosylaminoimidazolecarboxamide formyltransferase / IMP cyclohydrolase: purH.
D-Fructose <=> D-Fructose 6-phosphate. ATP + D-Fructose <=> ADP + D-Fructose 6-phosphate (R00760, EC 2.7.1.4). Catalysed by fructokinase: gmuE (SD1D_0282).
Enzyme N6-(dihydrolipoyl)lysine + NAD+ <=> Enzyme N6-(lipoyl)lysine + NADH + H+ (R07618, EC 1.8.1.4). Catalysed by dihydrolipoyl dehydrogenase: SD1D_1811.

Other genes on the map:
ppdK (SD1D_0473): Pyruvate, phosphate dikinase [K01006; EC 2.7.9.1]
plsX (SD1D_1102): Phosphate acyltransferase [K03621; EC 2.3.1.274]

Modules complete in this genome:
Valine/isoleucine biosynthesis, pyruvate => valine / 2-oxobutanoate => isoleucine (M00019)
Cysteine biosynthesis, serine => cysteine (M00021)
Tryptophan biosynthesis, chorismate => tryptophan (M00023)
Leucine biosynthesis, 2-oxoisovalerate => 2-oxoisocaproate (M00432)
dTDP-L-Rha biosynthesis, Glc-1P => dTDP-L-Rha (M00793)

Related pathways:
Glycolysis / Gluconeogenesis; Citrate cycle (TCA cycle); Pentose phosphate pathway; Ascorbate and aldarate metabolism; Mycolic acid biosynthesis; Ubiquinone and other terpenoid-quinone biosynthesis; Arginine biosynthesis; Purine metabolism; Alanine, aspartate and glutamate metabolism; Glycine, serine and threonine metabolism; Monobactam biosynthesis; Cysteine and methionine metabolism; Valine, leucine and isoleucine degradation; Valine, leucine and isoleucine biosynthesis; Lysine biosynthesis; Carbapenem biosynthesis; Histidine metabolism; Tryptophan metabolism; Phenylalanine, tyrosine and tryptophan biosynthesis; Novobiocin biosynthesis; Cyanoamino acid metabolism; Starch and sucrose metabolism; Streptomycin biosynthesis; Polyketide sugar unit biosynthesis; Acarbose and validamycin biosynthesis; Glycerophospholipid metabolism; Glyoxylate and dicarboxylate metabolism; Butanoate metabolism; Riboflavin metabolism; Pantothenate and CoA biosynthesis; Porphyrin metabolism; Terpenoid backbone biosynthesis; Biosynthesis of various plant secondary metabolites
